# Cardiolipin Biosynthesis CL(18:2(9Z,12Z)/18:1(9Z)/22:6(4Z,7Z,10Z,13Z,16Z,19Z)/18:2(9Z,12Z)) (SMP0071803, PW072819)

Organism: Mus musculus
Category: Metabolic
Propagated by homology from PW030267

## Description
Cardiolipin (CL) is an important component of the inner mitochondrial membrane where it constitutes about 20% of the total lipid composition. It is essential for the optimal function of numerous enzymes that are involved in mitochondrial energy metabolism (Wikipedia). Cardiolipin biosynthesis occurs mainly in the mitochondria, but there also exists an alternative synthesis route for CDP-diacylglycerol that takes place in the endoplasmic reticulum. This second route may supplement this pathway. All membrane-localized enzymes are coloured dark green in the image. First, dihydroxyacetone phosphate (or glycerone phosphate) from glycolysis is used by the cytosolic enzyme glycerol-3-phosphate dehydrogenase [NAD(+)] to synthesize sn-glycerol 3-phosphate. Second, the mitochondrial outer membrane enzyme glycerol-3-phosphate acyltransferase esterifies an acyl-group to the sn-1 position of sn-glycerol 3-phosphate to form 1-acyl-sn-glycerol 3-phosphate (lysophosphatidic acid or LPA). Third, the enzyme 1-acyl-sn-glycerol-3-phosphate acyltransferase converts LPA into phosphatidic acid (PA or 1,2-diacyl-sn-glycerol 3-phosphate) by esterifying an acyl-group to the sn-2 position of the glycerol backbone. PA is then transferred to the inner mitochondrial membrane to continue cardiolipin synthesis. Fourth, magnesium-dependent phosphatidate cytidylyltransferase catalyzes the conversion of PA into CDP-diacylglycerol. Fifth, CDP-diacylglycerol--glycerol-3-phosphate 3-phosphatidyltransferase synthesizes phosphatidylglycerophosphate (PGP). Sixth, phosphatidylglycerophosphatase and protein-tyrosine phosphatase dephosphorylates PGP to form phosphatidylglycerol (PG). Last, cardiolipin synthase catalyzes the synthesis of cardiolipin by transferring a phosphatidyl group from a second CDP-diacylglycerol to PG. It requires a divalent metal cation cofactor.

## Steps
1. NADH + Dihydroxyacetone phosphate + Hydrogen Ion => NAD + Glycerol 3-phosphate; catalysed by Glycerol-3-phosphate dehydrogenase [NAD(+)], cytoplasmic (Gpd1)
2. Linoleoyl-CoA + Glycerol 3-phosphate => Coenzyme A + LPA(18:2(9Z,12Z)/0:0); catalysed by Glycerol-3-phosphate acyltransferase 1, mitochondrial (Gpam)
3. Oleoyl-CoA + LPA(18:2(9Z,12Z)/0:0) => Coenzyme A + PA(18:2(9Z,12Z)/18:1(9Z)); catalysed by 1-acyl-sn-glycerol-3-phosphate acyltransferase epsilon (Agpat5)
4. Transport: PA(18:2(9Z,12Z)/18:1(9Z)) [Mitochondrial Outer Membrane] => PA(18:2(9Z,12Z)/18:1(9Z)) [Mitochondrial Inner Membrane]
5. Cytidine triphosphate + PA(18:2(9Z,12Z)/18:1(9Z)) => CDP-DG(18:2(9Z,12Z)/18:1(9Z)) + Pyrophosphate; catalysed by Phosphatidate cytidylyltransferase 2 (Cds2); EC 2.7.7.41
6. CDP-DG(18:2(9Z,12Z)/18:1(9Z)) + Glycerol 3-phosphate => Cytidine monophosphate + PGP(18:2(9Z,12Z)/18:1(9Z)); catalysed by CDP-diacylglycerol--glycerol-3-phosphate 3-phosphatidyltransferase, mitochondrial (Pgs1); EC 2.7.8.5
7. Water + PGP(18:2(9Z,12Z)/18:1(9Z)) => PG(18:2(9Z,12Z)/18:1(9Z)) + Phosphate; catalysed by Phosphatidylglycerophosphatase and protein-tyrosine phosphatase 1 (Ptpmt1)
8. PG(18:2(9Z,12Z)/18:1(9Z)) + CDP-DG(22:6(4Z,7Z,10Z,13Z,16Z,19Z)/18:2(9Z,12Z)) => Cytidine monophosphate + CL(18:2(9Z,12Z)/18:1(9Z)/22:6(4Z,7Z,10Z,13Z,16Z,19Z)/18:2(9Z,12Z)); catalysed by Cardiolipin synthase (CMP-forming) (Crls1)

## Linked pathways
Glycolysis via Dihydroxyacetone phosphate

## Proteins
Glycerol-3-phosphate acyltransferase 1, mitochondrial (Gpam, Q61586); Phosphatidylglycerophosphatase and protein-tyrosine phosphatase 1 (Ptpmt1, Q66GT5); CDP-diacylglycerol--glycerol-3-phosphate 3-phosphatidyltransferase, mitochondrial (Pgs1, Q8BHF7); Phosphatidate cytidylyltransferase 2 (Cds2, Q99L43); 1-acyl-sn-glycerol-3-phosphate acyltransferase epsilon (Agpat5, Q9D1E8); Cardiolipin synthase (CMP-forming) (Crls1, Q80ZM8); Glycerol-3-phosphate dehydrogenase [NAD(+)], cytoplasmic (Gpd1, P13707)

## Metabolites
CDP-DG(18:2(9Z,12Z)/18:1(9Z)); CDP-DG(22:6(4Z,7Z,10Z,13Z,16Z,19Z)/18:2(9Z,12Z)); CL(18:2(9Z,12Z)/18:1(9Z)/22:6(4Z,7Z,10Z,13Z,16Z,19Z)/18:2(9Z,12Z)); Coenzyme A; Cytidine monophosphate; Cytidine triphosphate; Dihydroxyacetone phosphate; Glycerol 3-phosphate; Hydrogen Ion; LPA(18:2(9Z,12Z)/0:0); Linoleoyl-CoA; NAD; NADH; Oleoyl-CoA; PA(18:2(9Z,12Z)/18:1(9Z)); PG(18:2(9Z,12Z)/18:1(9Z)); PGP(18:2(9Z,12Z)/18:1(9Z)); Phosphate; Pyrophosphate; Water

## References
PMID 22409430